Glycine, serine, alanine, and threonine metabolism in Stenotrophomonas rhizophila PCA13
Subsystem of AGORA 1.03 Stenotrophomonas rhizophila PCA13, a genome-scale metabolic model of Stenotrophomonas rhizophila PCA13. It holds 25 reactions and 30 genes.

1. aspartate kinase, irreversible (ASPKi)
   L-aspartate(1-) + ATP -> 4-Phospho-L-aspartate + ADP  (cytosol)
   Genes: (g.245260.CDS.1140 or g.245260.CDS.2647 or g.245260.CDS.2441) or g.245260.CDS.1794

2. aspartate-semialdehyde dehydrogenase (ASAD), EC 1.2.1.11
   L-Aspartate 4-semialdehyde + NADP+ + phosphate <-> 4-Phospho-L-aspartate + H+ + NADPH  (cytosol)
   Genes: g.245260.CDS.1819 or g.245260.CDS.1819

3. Choline sulfate sulfohydrolase (CHOLSH), EC 3.1.6.6
   Choline sulfate + H2O -> Choline + H+ + sulfate  (cytosol)
   Genes: g.245260.CDS.1065

4. choline dehydrogenase (CHOLD), EC 1.1.1, 1.1.1.1
   Choline + NAD+ -> betaine aldehyde + H+ + NADH  (cytosol)
   Genes: (g.245260.CDS.679 or g.245260.CDS.242) or (g.245260.CDS.689 or g.245260.CDS.1796 or g.245260.CDS.3205)

5. betaine-aldehyde dehydrogenase (BETALDHx), EC 1.2.1.8
   betaine aldehyde + H2O + NAD+ -> glycine betaine + 2 H+ + NADH  (cytosol)
   Genes: g.245260.CDS.671

6. betaine-aldehyde dehydrogenase (BETALDHy), EC 1.2.1.8
   betaine aldehyde + H2O + NADP+ -> glycine betaine + 2 H+ + NADPH  (cytosol)
   Genes: g.245260.CDS.671

7. glycerate dehydrogenase (GLYD)
   H+ + 3-hydroxypyruvate + NADH <-> D-glycerate + NAD+  (cytosol)
   Genes: g.245260.CDS.1990 or g.245260.CDS.1990 or g.245260.CDS.1990

8. Glycerate dehydrogenase (NADP) (GLYDy)
   H+ + 3-hydroxypyruvate + NADPH <-> D-glycerate + NADP+  (cytosol)
   Genes: g.245260.CDS.1990 or g.245260.CDS.1990

9. homoserine dehydrogenase (NADH) (HSDx)
   L-homoserine + NAD+ <-> L-Aspartate 4-semialdehyde + H+ + NADH  (cytosol)
   Genes: (g.245260.CDS.1140 or g.245260.CDS.2441) or (g.245260.CDS.1140 or g.245260.CDS.2441)

10. homoserine dehydrogenase (NADPH) (HSDy), EC 1.1.1.3
   L-homoserine + NADP+ <-> L-Aspartate 4-semialdehyde + H+ + NADPH  (cytosol)
   Genes: (g.245260.CDS.1140 or g.245260.CDS.2441) or (g.245260.CDS.2441 or g.245260.CDS.1140)

11. homoserine kinase (HSK), EC 2.7.1.39
   ATP + L-homoserine -> ADP + H+ + O-phosphonato-L-homoserine(2-)  (cytosol)
   Genes: g.245260.CDS.2341

12. Threonine Synthase (THRS), EC 4.2.3.1
   H2O + O-phosphonato-L-homoserine(2-) -> phosphate + L-threonine  (cytosol)
   Genes: g.245260.CDS.2396

13. L-threonine dehydrogenase (THRD), EC 1.1.1.103
   NAD+ + L-threonine -> L-2-amino-3-oxobutanoic acid + H+ + NADH  (cytosol)
   Genes: g.245260.CDS.3807 or g.245260.CDS.3807

14. glycine C-acetyltransferase (GLYAT), EC 2.3.1.29, 2.3.1.37
   Acetyl-CoA + Glycine <-> L-2-amino-3-oxobutanoic acid + CoA  (cytosol)
   Genes: g.245260.CDS.3370

15. L-Threonine Deaminase (THRD_L), EC 4.3.1.19
   L-threonine -> 2-Oxobutanoate + Ammonium  (cytosol)
   Genes: g.245260.CDS.443 or g.245260.CDS.960

16. 2-Oxobutanoate Dehydrogenase, Cytosolic (OBDHc)
   2-Oxobutanoate + CoA + NAD+ -> CO2 + NADH + Propanoyl-CoA  (cytosol)

17. 3-Phospho-D-glycerateNAD+ 2-oxidoreductase (PGCDr)
   3-Phospho-D-glycerate + NAD+ <-> 3-phosphonatooxypyruvate(3-) + H+ + NADH  (cytosol)
   Genes: g.245260.CDS.2810

18. Phosphoserine Transaminase (PSERT), EC 2.6.1.52
   3-phosphonatooxypyruvate(3-) + L-glutamate(1-) -> 2-Oxoglutarate + O-Phospho-L-serine  (cytosol)
   Genes: g.245260.CDS.1706

19. Phosphoserine Phosphatase (L-Serine) (PSP_L), EC 3.1.3.3
   H2O + O-Phospho-L-serine -> phosphate + L-serine  (cytosol)
   Genes: g.245260.CDS.1930 or (g.245260.CDS.682 or g.245260.CDS.1634)

20. L-Serine hydro-lyase (adding homocysteine) (CYSTS2)
   Hydrogen sulfide + L-serine -> L-cysteine + H2O  (cytosol)
   Genes: g.245260.CDS.3540

21. Glycine Hydroxymethyltransferase, Reversible (GHMT2r), EC 2.1.2.1
   L-serine + 5,6,7,8-Tetrahydrofolate <-> Glycine + H2O + 5,10-Methylenetetrahydrofolate  (cytosol)
   Genes: g.245260.CDS.3446

22. glycine-cleavage complex (GCCa), EC 1.4.4.2
   Glycine + H+ + Lipoylprotein -> S-Aminomethyldihydrolipoylprotein + CO2  (cytosol)
   Genes: g.245260.CDS.1114

23. glycine cleavage complex (GCCb), EC 2.1.2.10
   S-Aminomethyldihydrolipoylprotein + 5,6,7,8-Tetrahydrofolate -> Dihydrolipolprotein + 5,10-Methylenetetrahydrofolate + Ammonium  (cytosol)
   Genes: (g.245260.CDS.172 and g.245260.CDS.106) or g.245260.CDS.2751

24. glycine-cleavage complex (GCCc), EC 1.8.1.4
   Dihydrolipolprotein + NAD+ -> H+ + Lipoylprotein + NADH  (cytosol)
   Genes: (g.245260.CDS.106 and g.245260.CDS.1114) or unknown genes and g.245260.CDS.106)

25. phosphoserine phosphatase (d_Serine) (PSP_D), EC 3.1.3.3
   H2O + D-O-Phosphoserine -> phosphate + D-serine  (cytosol)
   Genes: g.245260.CDS.1930